EC_HMR (SysBioChalmers/EnzymeConstrained_humanModels): Transport (part 76 of 100)
Organism: Homo sapiens
22879 reactions.
The model file names no subsystems; reactions are grouped by the subsystem or pathway that their identifiers have in BiGG, VMH, KEGG or MetaCyc, so a group may be only a fragment of its pathway.

- 2.80584e-05 prot_P51617 [peroxisome] + pmet_HMR_9579 [cytosol] → ADP [cytosol] + O-phosphoprotamine [cytosol]. (No190), no gene assigned.
- 2.80584e-05 prot_Q9UPE1 [peroxisome] + pmet_HMR_9579 [cytosol] → ADP [cytosol] + O-phosphoprotamine [cytosol]. (No191), no gene assigned.
- 2.80584e-05 prot_P11274 [peroxisome] + pmet_HMR_9579 [cytosol] → ADP [cytosol] + O-phosphoprotamine [cytosol]. (No192), no gene assigned.
- 1.66135e-07 prot_P31321 [peroxisome] + pmet_HMR_9579 [cytosol] → ADP [cytosol] + O-phosphoprotamine [cytosol]. (No193), no gene assigned.
- 2.80584e-05 prot_Q52WX2 [peroxisome] + pmet_HMR_9579 [cytosol] → ADP [cytosol] + O-phosphoprotamine [cytosol]. (No194), no gene assigned.
- 2.80584e-05 prot_Q5S007 [peroxisome] + pmet_HMR_9579 [cytosol] → ADP [cytosol] + O-phosphoprotamine [cytosol]. (No195), no gene assigned.
- 2.80584e-05 prot_Q9BXU1 [peroxisome] + pmet_HMR_9579 [cytosol] → ADP [cytosol] + O-phosphoprotamine [cytosol]. (No196), no gene assigned.
- 2.80584e-05 prot_Q99570 [peroxisome] + pmet_HMR_9579 [cytosol] → ADP [cytosol] + O-phosphoprotamine [cytosol]. (No197), no gene assigned.
- 2.80584e-05 prot_Q9BYP7 [peroxisome] + pmet_HMR_9579 [cytosol] → ADP [cytosol] + O-phosphoprotamine [cytosol]. (No198), no gene assigned.
- 2.80584e-05 prot_P53355 [peroxisome] + pmet_HMR_9579 [cytosol] → ADP [cytosol] + O-phosphoprotamine [cytosol]. (No199), no gene assigned.
- 2.80584e-05 prot_Q6P3R8 [peroxisome] + pmet_HMR_9579 [cytosol] → ADP [cytosol] + O-phosphoprotamine [cytosol]. (No200), no gene assigned.
- 2.80584e-05 prot_Q9NWZ3 [peroxisome] + pmet_HMR_9579 [cytosol] → ADP [cytosol] + O-phosphoprotamine [cytosol]. (No201), no gene assigned.
- 2.80584e-05 prot_Q86V86 [peroxisome] + pmet_HMR_9579 [cytosol] → ADP [cytosol] + O-phosphoprotamine [cytosol]. (No202), no gene assigned.
- 2.80584e-05 prot_Q9UKI8 [peroxisome] + pmet_HMR_9579 [cytosol] → ADP [cytosol] + O-phosphoprotamine [cytosol]. (No203), no gene assigned.
- 2.80584e-05 prot_Q9UEW8 [peroxisome] + pmet_HMR_9579 [cytosol] → ADP [cytosol] + O-phosphoprotamine [cytosol]. (No204), no gene assigned.
- 2.80584e-05 prot_Q9Y5S2 [peroxisome] + pmet_HMR_9579 [cytosol] → ADP [cytosol] + O-phosphoprotamine [cytosol]. (No205), no gene assigned.
- 2.80584e-05 prot_P49842 [peroxisome] + pmet_HMR_9579 [cytosol] → ADP [cytosol] + O-phosphoprotamine [cytosol]. (No206), no gene assigned.
- 2.80584e-05 prot_Q96PF2 [peroxisome] + pmet_HMR_9579 [cytosol] → ADP [cytosol] + O-phosphoprotamine [cytosol]. (No207), no gene assigned.
- 2.80584e-05 prot_Q9Y2H1 [peroxisome] + pmet_HMR_9579 [cytosol] → ADP [cytosol] + O-phosphoprotamine [cytosol]. (No208), no gene assigned.
- 2.80584e-05 prot_Q9BXA7 [peroxisome] + pmet_HMR_9579 [cytosol] → ADP [cytosol] + O-phosphoprotamine [cytosol]. (No209), no gene assigned.
- 2.80584e-05 prot_P49674 [peroxisome] + pmet_HMR_9579 [cytosol] → ADP [cytosol] + O-phosphoprotamine [cytosol]. (No210), no gene assigned.
- 7.01459e-07 prot_P0C1S8 [peroxisome] + pmet_HMR_9579 [cytosol] → ADP [cytosol] + O-phosphoprotamine [cytosol]. (No211), no gene assigned.
- 2.80584e-05 prot_P78527 [peroxisome] + pmet_HMR_9579 [cytosol] → ADP [cytosol] + O-phosphoprotamine [cytosol]. (No212), no gene assigned.
- pmet_HMR_9806 [cytosol] + 0.0163399 prot_Q14554 [peroxisome] → GSSG [cytosol] + Insulin-(SH)2 [cytosol]. (No1), no gene assigned.
- pmet_HMR_9806 [cytosol] + 0.0163399 prot_Q15084 [peroxisome] → GSSG [cytosol] + Insulin-(SH)2 [cytosol]. (No2), no gene assigned.
- pmet_HMR_9806 [cytosol] + 0.0163399 prot_P13667 [peroxisome] → GSSG [cytosol] + Insulin-(SH)2 [cytosol]. (No3), no gene assigned.
- pmet_HMR_9806 [cytosol] + 0.0163399 prot_Q96JJ7 [peroxisome] → GSSG [cytosol] + Insulin-(SH)2 [cytosol]. (No4), no gene assigned.
- pmet_HMR_9806 [cytosol] + 0.0163399 prot_P30101 [peroxisome] → GSSG [cytosol] + Insulin-(SH)2 [cytosol]. (No5), no gene assigned.
- 0.0163399 prot_Q13087 [peroxisome] + pmet_HMR_9806 [cytosol] → GSSG [cytosol] + Insulin-(SH)2 [cytosol]. (No6), no gene assigned.
- pmet_HMR_9806 [cytosol] + 0.0163399 prot_P07237 [peroxisome] → GSSG [cytosol] + Insulin-(SH)2 [cytosol]. (No7), no gene assigned.
- 0.000245821 prot_Q99685 [peroxisome] + pmet_HMR_0010 [cytosol] → fatty acid-LD-TG1 pool [cytosol] + glycerol [cytosol]. (No1), no gene assigned.
- 0.000245821 prot_Q8N2K0 [peroxisome] + pmet_HMR_0010 [cytosol] → fatty acid-LD-TG1 pool [cytosol] + glycerol [cytosol]. (No2), no gene assigned.
- 0.000245821 prot_Q9BV23 [peroxisome] + pmet_HMR_0010 [cytosol] → fatty acid-LD-TG1 pool [cytosol] + glycerol [cytosol]. (No3), no gene assigned.
- HDL [extracellular] + 4.66941e-07 prot_P06858 [peroxisome] → 20 cholesterol [extracellular] + 160 cholesterol-ester pool [extracellular] + HDL remnant [extracellular]. (No1), no gene assigned.
- LDL [extracellular] + 4.66941e-07 prot_P06858 [peroxisome] → 680 cholesterol [extracellular] + 1515 cholesterol-ester pool [extracellular] + LDL remnant [extracellular]. (No1), no gene assigned.
- 0.000245821 prot_Q99685 [peroxisome] + pmet_HMR_0006 [extracellular] → 10385 TAG-VLDL pool [extracellular] + VLDL remnant [extracellular]. (No1), no gene assigned.
- H2O [extracellular] + TAG-VLDL pool [extracellular] + 4.66941e-07 prot_P06858 [peroxisome] → 1,2-diacylglycerol-VLDL pool [extracellular] + fatty acid-VLDL pool [extracellular]. (No1), no gene assigned.
- 1,2-diacylglycerol-VLDL pool [extracellular] + H2O [extracellular] + 4.66941e-07 prot_P06858 [peroxisome] → 1-acylglycerol-VLDL pool [extracellular] + fatty acid-VLDL pool [extracellular]. (No1), no gene assigned.
- 0.000245821 prot_Q8N2K0 [peroxisome] + pmet_HMR_0006 [extracellular] → 10385 TAG-VLDL pool [extracellular] + VLDL remnant [extracellular]. (No2), no gene assigned.
- 0.000245821 prot_P18827 [peroxisome] + pmet_HMR_0006 [extracellular] → 10385 TAG-VLDL pool [extracellular] + VLDL remnant [extracellular]. (No3), no gene assigned.
- 0.000245821 prot_P98160 [peroxisome] + pmet_HMR_0006 [extracellular] → 10385 TAG-VLDL pool [extracellular] + VLDL remnant [extracellular]. (No4), no gene assigned.
- 0.000245821 prot_Q9BV23 [peroxisome] + pmet_HMR_0006 [extracellular] → 10385 TAG-VLDL pool [extracellular] + VLDL remnant [extracellular]. (No5), no gene assigned.
- 4.66941e-07 prot_P06858 [peroxisome] + pmet_HMR_0006 [extracellular] → 10385 TAG-VLDL pool [extracellular] + VLDL remnant [extracellular]. (No6), no gene assigned.
- pmet_HMR_0155 [extracellular] + 4.62963e-05 prot_Q9Y2P4 [peroxisome] → butyrate [cytosol]. (No1), no gene assigned.
- pmet_HMR_0155 [extracellular] + 4.62963e-05 prot_P05413 [peroxisome] → butyrate [cytosol]. (No2), no gene assigned.
- 4.62963e-05 prot_Q6PCB7 [peroxisome] + pmet_HMR_0155 [extracellular] → butyrate [cytosol]. (No3), no gene assigned.
- 4.62963e-05 prot_P16671 [peroxisome] + pmet_HMR_0155 [extracellular] → butyrate [cytosol]. (No4), no gene assigned.
- 4.62963e-05 prot_Q5K4L6 [peroxisome] + pmet_HMR_0155 [extracellular] → butyrate [cytosol]. (No5), no gene assigned.
- pmet_HMR_0155 [extracellular] + 4.62963e-05 prot_P12104 [peroxisome] → butyrate [cytosol]. (No6), no gene assigned.
- 4.62963e-05 prot_P07148 [peroxisome] + pmet_HMR_0155 [extracellular] → butyrate [cytosol]. (No7), no gene assigned.
- pmet_HMR_0155 [extracellular] + 4.62963e-05 prot_O15540 [peroxisome] → butyrate [cytosol]. (No8), no gene assigned.
- pmet_HMR_0155 [extracellular] + 4.62963e-05 prot_Q01469 [peroxisome] → butyrate [cytosol]. (No9), no gene assigned.
- 4.62963e-05 prot_Q6P1M0 [peroxisome] + pmet_HMR_0155 [extracellular] → butyrate [cytosol]. (No10), no gene assigned.
- pmet_HMR_0155 [extracellular] + 4.62963e-05 prot_P51161 [peroxisome] → butyrate [cytosol]. (No11), no gene assigned.
- pmet_HMR_0155 [extracellular] + 4.62963e-05 prot_P15090 [peroxisome] → butyrate [cytosol]. (No12), no gene assigned.
- pmet_HMR_0155 [extracellular] + 4.62963e-05 prot_A6NFH5 [peroxisome] → butyrate [cytosol]. (No13), no gene assigned.
- pmet_HMR_0155 [extracellular] + 4.62963e-05 prot_Q0Z7S8 [peroxisome] → butyrate [cytosol]. (No14), no gene assigned.
- 4.62963e-05 prot_Q9Y2P4 [peroxisome] + pmet_HMR_0164 [extracellular] → valeric acid [cytosol]. (No1), no gene assigned.
- 4.62963e-05 prot_P05413 [peroxisome] + pmet_HMR_0164 [extracellular] → valeric acid [cytosol]. (No2), no gene assigned.
- 4.62963e-05 prot_Q6PCB7 [peroxisome] + pmet_HMR_0164 [extracellular] → valeric acid [cytosol]. (No3), no gene assigned.
- 4.62963e-05 prot_P16671 [peroxisome] + pmet_HMR_0164 [extracellular] → valeric acid [cytosol]. (No4), no gene assigned.
- 4.62963e-05 prot_Q5K4L6 [peroxisome] + pmet_HMR_0164 [extracellular] → valeric acid [cytosol]. (No5), no gene assigned.
- 4.62963e-05 prot_P12104 [peroxisome] + pmet_HMR_0164 [extracellular] → valeric acid [cytosol]. (No6), no gene assigned.
- 4.62963e-05 prot_P07148 [peroxisome] + pmet_HMR_0164 [extracellular] → valeric acid [cytosol]. (No7), no gene assigned.
- 4.62963e-05 prot_O15540 [peroxisome] + pmet_HMR_0164 [extracellular] → valeric acid [cytosol]. (No8), no gene assigned.
- 4.62963e-05 prot_Q01469 [peroxisome] + pmet_HMR_0164 [extracellular] → valeric acid [cytosol]. (No9), no gene assigned.
- 4.62963e-05 prot_Q6P1M0 [peroxisome] + pmet_HMR_0164 [extracellular] → valeric acid [cytosol]. (No10), no gene assigned.
- 4.62963e-05 prot_P51161 [peroxisome] + pmet_HMR_0164 [extracellular] → valeric acid [cytosol]. (No11), no gene assigned.
- 4.62963e-05 prot_P15090 [peroxisome] + pmet_HMR_0164 [extracellular] → valeric acid [cytosol]. (No12), no gene assigned.
- 4.62963e-05 prot_A6NFH5 [peroxisome] + pmet_HMR_0164 [extracellular] → valeric acid [cytosol]. (No13), no gene assigned.
- 4.62963e-05 prot_Q0Z7S8 [peroxisome] + pmet_HMR_0164 [extracellular] → valeric acid [cytosol]. (No14), no gene assigned.
- 4.62963e-05 prot_Q9Y2P4 [peroxisome] + pmet_HMR_0167 [extracellular] → hexanoic acid [cytosol]. (No1), no gene assigned.
- 4.62963e-05 prot_P05413 [peroxisome] + pmet_HMR_0167 [extracellular] → hexanoic acid [cytosol]. (No2), no gene assigned.
- 4.62963e-05 prot_Q6PCB7 [peroxisome] + pmet_HMR_0167 [extracellular] → hexanoic acid [cytosol]. (No3), no gene assigned.
- 4.62963e-05 prot_P16671 [peroxisome] + pmet_HMR_0167 [extracellular] → hexanoic acid [cytosol]. (No4), no gene assigned.
- 4.62963e-05 prot_Q5K4L6 [peroxisome] + pmet_HMR_0167 [extracellular] → hexanoic acid [cytosol]. (No5), no gene assigned.
- 4.62963e-05 prot_P12104 [peroxisome] + pmet_HMR_0167 [extracellular] → hexanoic acid [cytosol]. (No6), no gene assigned.
- 4.62963e-05 prot_P07148 [peroxisome] + pmet_HMR_0167 [extracellular] → hexanoic acid [cytosol]. (No7), no gene assigned.
- 4.62963e-05 prot_O15540 [peroxisome] + pmet_HMR_0167 [extracellular] → hexanoic acid [cytosol]. (No8), no gene assigned.
- 4.62963e-05 prot_Q01469 [peroxisome] + pmet_HMR_0167 [extracellular] → hexanoic acid [cytosol]. (No9), no gene assigned.
- 4.62963e-05 prot_Q6P1M0 [peroxisome] + pmet_HMR_0167 [extracellular] → hexanoic acid [cytosol]. (No10), no gene assigned.
- 4.62963e-05 prot_P51161 [peroxisome] + pmet_HMR_0167 [extracellular] → hexanoic acid [cytosol]. (No11), no gene assigned.
- 4.62963e-05 prot_P15090 [peroxisome] + pmet_HMR_0167 [extracellular] → hexanoic acid [cytosol]. (No12), no gene assigned.
- 4.62963e-05 prot_A6NFH5 [peroxisome] + pmet_HMR_0167 [extracellular] → hexanoic acid [cytosol]. (No13), no gene assigned.
- 4.62963e-05 prot_Q0Z7S8 [peroxisome] + pmet_HMR_0167 [extracellular] → hexanoic acid [cytosol]. (No14), no gene assigned.
- 4.62963e-05 prot_Q9Y2P4 [peroxisome] + pmet_HMR_0170 [extracellular] → heptylic acid [cytosol]. (No1), no gene assigned.
- 4.62963e-05 prot_P05413 [peroxisome] + pmet_HMR_0170 [extracellular] → heptylic acid [cytosol]. (No2), no gene assigned.
- 4.62963e-05 prot_Q6PCB7 [peroxisome] + pmet_HMR_0170 [extracellular] → heptylic acid [cytosol]. (No3), no gene assigned.
- 4.62963e-05 prot_P16671 [peroxisome] + pmet_HMR_0170 [extracellular] → heptylic acid [cytosol]. (No4), no gene assigned.
- 4.62963e-05 prot_Q5K4L6 [peroxisome] + pmet_HMR_0170 [extracellular] → heptylic acid [cytosol]. (No5), no gene assigned.
- 4.62963e-05 prot_P12104 [peroxisome] + pmet_HMR_0170 [extracellular] → heptylic acid [cytosol]. (No6), no gene assigned.
- 4.62963e-05 prot_P07148 [peroxisome] + pmet_HMR_0170 [extracellular] → heptylic acid [cytosol]. (No7), no gene assigned.
- 4.62963e-05 prot_O15540 [peroxisome] + pmet_HMR_0170 [extracellular] → heptylic acid [cytosol]. (No8), no gene assigned.
- 4.62963e-05 prot_Q01469 [peroxisome] + pmet_HMR_0170 [extracellular] → heptylic acid [cytosol]. (No9), no gene assigned.
- 4.62963e-05 prot_Q6P1M0 [peroxisome] + pmet_HMR_0170 [extracellular] → heptylic acid [cytosol]. (No10), no gene assigned.
- 4.62963e-05 prot_P51161 [peroxisome] + pmet_HMR_0170 [extracellular] → heptylic acid [cytosol]. (No11), no gene assigned.
- 4.62963e-05 prot_P15090 [peroxisome] + pmet_HMR_0170 [extracellular] → heptylic acid [cytosol]. (No12), no gene assigned.
- 4.62963e-05 prot_A6NFH5 [peroxisome] + pmet_HMR_0170 [extracellular] → heptylic acid [cytosol]. (No13), no gene assigned.
- 4.62963e-05 prot_Q0Z7S8 [peroxisome] + pmet_HMR_0170 [extracellular] → heptylic acid [cytosol]. (No14), no gene assigned.
- 4.62963e-05 prot_Q9Y2P4 [peroxisome] + pmet_HMR_0173 [extracellular] → octanoic acid [cytosol]. (No1), no gene assigned.
- 4.62963e-05 prot_P05413 [peroxisome] + pmet_HMR_0173 [extracellular] → octanoic acid [cytosol]. (No2), no gene assigned.
- 4.62963e-05 prot_Q6PCB7 [peroxisome] + pmet_HMR_0173 [extracellular] → octanoic acid [cytosol]. (No3), no gene assigned.
- 4.62963e-05 prot_P16671 [peroxisome] + pmet_HMR_0173 [extracellular] → octanoic acid [cytosol]. (No4), no gene assigned.
- 4.62963e-05 prot_Q5K4L6 [peroxisome] + pmet_HMR_0173 [extracellular] → octanoic acid [cytosol]. (No5), no gene assigned.
- 4.62963e-05 prot_P12104 [peroxisome] + pmet_HMR_0173 [extracellular] → octanoic acid [cytosol]. (No6), no gene assigned.
- 4.62963e-05 prot_P07148 [peroxisome] + pmet_HMR_0173 [extracellular] → octanoic acid [cytosol]. (No7), no gene assigned.
- 4.62963e-05 prot_O15540 [peroxisome] + pmet_HMR_0173 [extracellular] → octanoic acid [cytosol]. (No8), no gene assigned.
- 4.62963e-05 prot_Q01469 [peroxisome] + pmet_HMR_0173 [extracellular] → octanoic acid [cytosol]. (No9), no gene assigned.
- 4.62963e-05 prot_Q6P1M0 [peroxisome] + pmet_HMR_0173 [extracellular] → octanoic acid [cytosol]. (No10), no gene assigned.
- 4.62963e-05 prot_P51161 [peroxisome] + pmet_HMR_0173 [extracellular] → octanoic acid [cytosol]. (No11), no gene assigned.
- 4.62963e-05 prot_P15090 [peroxisome] + pmet_HMR_0173 [extracellular] → octanoic acid [cytosol]. (No12), no gene assigned.
- 4.62963e-05 prot_A6NFH5 [peroxisome] + pmet_HMR_0173 [extracellular] → octanoic acid [cytosol]. (No13), no gene assigned.
- 4.62963e-05 prot_Q0Z7S8 [peroxisome] + pmet_HMR_0173 [extracellular] → octanoic acid [cytosol]. (No14), no gene assigned.
- 4.62963e-05 prot_Q9Y2P4 [peroxisome] + pmet_HMR_0176 [extracellular] → nonanoic acid [cytosol]. (No1), no gene assigned.
- 4.62963e-05 prot_P05413 [peroxisome] + pmet_HMR_0176 [extracellular] → nonanoic acid [cytosol]. (No2), no gene assigned.
- 4.62963e-05 prot_Q6PCB7 [peroxisome] + pmet_HMR_0176 [extracellular] → nonanoic acid [cytosol]. (No3), no gene assigned.
- 4.62963e-05 prot_P16671 [peroxisome] + pmet_HMR_0176 [extracellular] → nonanoic acid [cytosol]. (No4), no gene assigned.
- 4.62963e-05 prot_Q5K4L6 [peroxisome] + pmet_HMR_0176 [extracellular] → nonanoic acid [cytosol]. (No5), no gene assigned.
- 4.62963e-05 prot_P12104 [peroxisome] + pmet_HMR_0176 [extracellular] → nonanoic acid [cytosol]. (No6), no gene assigned.
- 4.62963e-05 prot_P07148 [peroxisome] + pmet_HMR_0176 [extracellular] → nonanoic acid [cytosol]. (No7), no gene assigned.
- 4.62963e-05 prot_O15540 [peroxisome] + pmet_HMR_0176 [extracellular] → nonanoic acid [cytosol]. (No8), no gene assigned.
- 4.62963e-05 prot_Q01469 [peroxisome] + pmet_HMR_0176 [extracellular] → nonanoic acid [cytosol]. (No9), no gene assigned.
- 4.62963e-05 prot_Q6P1M0 [peroxisome] + pmet_HMR_0176 [extracellular] → nonanoic acid [cytosol]. (No10), no gene assigned.
- 4.62963e-05 prot_P51161 [peroxisome] + pmet_HMR_0176 [extracellular] → nonanoic acid [cytosol]. (No11), no gene assigned.
- 4.62963e-05 prot_P15090 [peroxisome] + pmet_HMR_0176 [extracellular] → nonanoic acid [cytosol]. (No12), no gene assigned.
- 4.62963e-05 prot_A6NFH5 [peroxisome] + pmet_HMR_0176 [extracellular] → nonanoic acid [cytosol]. (No13), no gene assigned.
- 4.62963e-05 prot_Q0Z7S8 [peroxisome] + pmet_HMR_0176 [extracellular] → nonanoic acid [cytosol]. (No14), no gene assigned.
- 4.62963e-05 prot_Q9Y2P4 [peroxisome] + pmet_HMR_0179 [extracellular] → decanoic acid [cytosol]. (No1), no gene assigned.
- 4.62963e-05 prot_P05413 [peroxisome] + pmet_HMR_0179 [extracellular] → decanoic acid [cytosol]. (No2), no gene assigned.
- 4.62963e-05 prot_Q6PCB7 [peroxisome] + pmet_HMR_0179 [extracellular] → decanoic acid [cytosol]. (No3), no gene assigned.
- 4.62963e-05 prot_P16671 [peroxisome] + pmet_HMR_0179 [extracellular] → decanoic acid [cytosol]. (No4), no gene assigned.
- 4.62963e-05 prot_Q5K4L6 [peroxisome] + pmet_HMR_0179 [extracellular] → decanoic acid [cytosol]. (No5), no gene assigned.
- 4.62963e-05 prot_P12104 [peroxisome] + pmet_HMR_0179 [extracellular] → decanoic acid [cytosol]. (No6), no gene assigned.
- 4.62963e-05 prot_P07148 [peroxisome] + pmet_HMR_0179 [extracellular] → decanoic acid [cytosol]. (No7), no gene assigned.
- 4.62963e-05 prot_O15540 [peroxisome] + pmet_HMR_0179 [extracellular] → decanoic acid [cytosol]. (No8), no gene assigned.
- 4.62963e-05 prot_Q01469 [peroxisome] + pmet_HMR_0179 [extracellular] → decanoic acid [cytosol]. (No9), no gene assigned.
- 4.62963e-05 prot_Q6P1M0 [peroxisome] + pmet_HMR_0179 [extracellular] → decanoic acid [cytosol]. (No10), no gene assigned.
- 4.62963e-05 prot_P51161 [peroxisome] + pmet_HMR_0179 [extracellular] → decanoic acid [cytosol]. (No11), no gene assigned.
- 4.62963e-05 prot_P15090 [peroxisome] + pmet_HMR_0179 [extracellular] → decanoic acid [cytosol]. (No12), no gene assigned.
- 4.62963e-05 prot_A6NFH5 [peroxisome] + pmet_HMR_0179 [extracellular] → decanoic acid [cytosol]. (No13), no gene assigned.
- 4.62963e-05 prot_Q0Z7S8 [peroxisome] + pmet_HMR_0179 [extracellular] → decanoic acid [cytosol]. (No14), no gene assigned.
- 4.62963e-05 prot_Q9Y2P4 [peroxisome] + pmet_HMR_0183 [extracellular] → undecylic acid [cytosol]. (No1), no gene assigned.
- 4.62963e-05 prot_P05413 [peroxisome] + pmet_HMR_0183 [extracellular] → undecylic acid [cytosol]. (No2), no gene assigned.
- 4.62963e-05 prot_Q6PCB7 [peroxisome] + pmet_HMR_0183 [extracellular] → undecylic acid [cytosol]. (No3), no gene assigned.
- 4.62963e-05 prot_P16671 [peroxisome] + pmet_HMR_0183 [extracellular] → undecylic acid [cytosol]. (No4), no gene assigned.
- 4.62963e-05 prot_Q5K4L6 [peroxisome] + pmet_HMR_0183 [extracellular] → undecylic acid [cytosol]. (No5), no gene assigned.
- 4.62963e-05 prot_P12104 [peroxisome] + pmet_HMR_0183 [extracellular] → undecylic acid [cytosol]. (No6), no gene assigned.
- 4.62963e-05 prot_P07148 [peroxisome] + pmet_HMR_0183 [extracellular] → undecylic acid [cytosol]. (No7), no gene assigned.
- 4.62963e-05 prot_O15540 [peroxisome] + pmet_HMR_0183 [extracellular] → undecylic acid [cytosol]. (No8), no gene assigned.
- 4.62963e-05 prot_Q01469 [peroxisome] + pmet_HMR_0183 [extracellular] → undecylic acid [cytosol]. (No9), no gene assigned.
- 4.62963e-05 prot_Q6P1M0 [peroxisome] + pmet_HMR_0183 [extracellular] → undecylic acid [cytosol]. (No10), no gene assigned.
- 4.62963e-05 prot_P51161 [peroxisome] + pmet_HMR_0183 [extracellular] → undecylic acid [cytosol]. (No11), no gene assigned.
- 4.62963e-05 prot_P15090 [peroxisome] + pmet_HMR_0183 [extracellular] → undecylic acid [cytosol]. (No12), no gene assigned.
- 4.62963e-05 prot_A6NFH5 [peroxisome] + pmet_HMR_0183 [extracellular] → undecylic acid [cytosol]. (No13), no gene assigned.
- 4.62963e-05 prot_Q0Z7S8 [peroxisome] + pmet_HMR_0183 [extracellular] → undecylic acid [cytosol]. (No14), no gene assigned.
- 4.62963e-05 prot_Q9Y2P4 [peroxisome] + pmet_HMR_0187 [extracellular] → lauric acid [cytosol]. (No1), no gene assigned.
- 4.62963e-05 prot_P05413 [peroxisome] + pmet_HMR_0187 [extracellular] → lauric acid [cytosol]. (No2), no gene assigned.
- 4.62963e-05 prot_Q6PCB7 [peroxisome] + pmet_HMR_0187 [extracellular] → lauric acid [cytosol]. (No3), no gene assigned.
- 4.62963e-05 prot_P16671 [peroxisome] + pmet_HMR_0187 [extracellular] → lauric acid [cytosol]. (No4), no gene assigned.
- 4.62963e-05 prot_Q5K4L6 [peroxisome] + pmet_HMR_0187 [extracellular] → lauric acid [cytosol]. (No5), no gene assigned.
- 4.62963e-05 prot_P12104 [peroxisome] + pmet_HMR_0187 [extracellular] → lauric acid [cytosol]. (No6), no gene assigned.
- 4.62963e-05 prot_P07148 [peroxisome] + pmet_HMR_0187 [extracellular] → lauric acid [cytosol]. (No7), no gene assigned.
- 4.62963e-05 prot_O15540 [peroxisome] + pmet_HMR_0187 [extracellular] → lauric acid [cytosol]. (No8), no gene assigned.
- 4.62963e-05 prot_Q01469 [peroxisome] + pmet_HMR_0187 [extracellular] → lauric acid [cytosol]. (No9), no gene assigned.
- 4.62963e-05 prot_Q6P1M0 [peroxisome] + pmet_HMR_0187 [extracellular] → lauric acid [cytosol]. (No10), no gene assigned.
- 4.62963e-05 prot_P51161 [peroxisome] + pmet_HMR_0187 [extracellular] → lauric acid [cytosol]. (No11), no gene assigned.
- 4.62963e-05 prot_P15090 [peroxisome] + pmet_HMR_0187 [extracellular] → lauric acid [cytosol]. (No12), no gene assigned.
- 4.62963e-05 prot_A6NFH5 [peroxisome] + pmet_HMR_0187 [extracellular] → lauric acid [cytosol]. (No13), no gene assigned.
- 4.62963e-05 prot_Q0Z7S8 [peroxisome] + pmet_HMR_0187 [extracellular] → lauric acid [cytosol]. (No14), no gene assigned.
- 6.61376e-11 prot_O43570 [peroxisome] + pmet_HMR_0190 [cytosol] → ADP [cytosol] + lauric acid [extracellular] + Pi [cytosol]. (No1), no gene assigned.
- 6.61376e-11 prot_P00918 [peroxisome] + pmet_HMR_0190 [cytosol] → ADP [cytosol] + lauric acid [extracellular] + Pi [cytosol]. (No2), no gene assigned.
- 6.61376e-11 prot_Q16790 [peroxisome] + pmet_HMR_0190 [cytosol] → ADP [cytosol] + lauric acid [extracellular] + Pi [cytosol]. (No3), no gene assigned.
- 6.61376e-11 prot_Q9ULX7 [peroxisome] + pmet_HMR_0190 [cytosol] → ADP [cytosol] + lauric acid [extracellular] + Pi [cytosol]. (No4), no gene assigned.
- 6.61376e-11 prot_P23280 [peroxisome] + pmet_HMR_0190 [cytosol] → ADP [cytosol] + lauric acid [extracellular] + Pi [cytosol]. (No5), no gene assigned.
- 6.61376e-11 prot_P00915 [peroxisome] + pmet_HMR_0190 [cytosol] → ADP [cytosol] + lauric acid [extracellular] + Pi [cytosol]. (No6), no gene assigned.
- 6.61376e-11 prot_Q13564 [peroxisome] + pmet_HMR_0190 [cytosol] → ADP [cytosol] + lauric acid [extracellular] + Pi [cytosol]. (No7), no gene assigned.
- 6.61376e-11 prot_P07451 [peroxisome] + pmet_HMR_0190 [cytosol] → ADP [cytosol] + lauric acid [extracellular] + Pi [cytosol]. (No8), no gene assigned.
- 6.61376e-11 prot_O95477 [peroxisome] + pmet_HMR_0190 [cytosol] → ADP [cytosol] + lauric acid [extracellular] + Pi [cytosol]. (No9), no gene assigned.
- pmet_HMR_0190 [cytosol] + 6.61376e-11 prot_O43747 [peroxisome] → ADP [cytosol] + lauric acid [extracellular] + Pi [cytosol]. (No10), no gene assigned.
- 6.61376e-11 prot_P22748 [peroxisome] + pmet_HMR_0190 [cytosol] → ADP [cytosol] + lauric acid [extracellular] + Pi [cytosol]. (No11), no gene assigned.
- 6.61376e-11 prot_P43166 [peroxisome] + pmet_HMR_0190 [cytosol] → ADP [cytosol] + lauric acid [extracellular] + Pi [cytosol]. (No12), no gene assigned.
- 6.61376e-11 prot_Q8WTZ4 [peroxisome] + pmet_HMR_0190 [cytosol] → ADP [cytosol] + lauric acid [extracellular] + Pi [cytosol]. (No13), no gene assigned.
- 6.61376e-11 prot_P35218 [peroxisome] + pmet_HMR_0190 [cytosol] → ADP [cytosol] + lauric acid [extracellular] + Pi [cytosol]. (No14), no gene assigned.
- 6.61376e-11 prot_P35219 [peroxisome] + pmet_HMR_0190 [cytosol] → ADP [cytosol] + lauric acid [extracellular] + Pi [cytosol]. (No15), no gene assigned.
- 6.61376e-11 prot_Q8N1Q1 [peroxisome] + pmet_HMR_0190 [cytosol] → ADP [cytosol] + lauric acid [extracellular] + Pi [cytosol]. (No16), no gene assigned.
- 4.62963e-05 prot_Q9Y2P4 [peroxisome] + pmet_HMR_0191 [extracellular] → tridecylic acid [cytosol]. (No1), no gene assigned.
- 4.62963e-05 prot_P05413 [peroxisome] + pmet_HMR_0191 [extracellular] → tridecylic acid [cytosol]. (No2), no gene assigned.
- 4.62963e-05 prot_Q6PCB7 [peroxisome] + pmet_HMR_0191 [extracellular] → tridecylic acid [cytosol]. (No3), no gene assigned.
- 4.62963e-05 prot_P16671 [peroxisome] + pmet_HMR_0191 [extracellular] → tridecylic acid [cytosol]. (No4), no gene assigned.
- 4.62963e-05 prot_Q5K4L6 [peroxisome] + pmet_HMR_0191 [extracellular] → tridecylic acid [cytosol]. (No5), no gene assigned.
- 4.62963e-05 prot_P12104 [peroxisome] + pmet_HMR_0191 [extracellular] → tridecylic acid [cytosol]. (No6), no gene assigned.
- 4.62963e-05 prot_P07148 [peroxisome] + pmet_HMR_0191 [extracellular] → tridecylic acid [cytosol]. (No7), no gene assigned.
- 4.62963e-05 prot_O15540 [peroxisome] + pmet_HMR_0191 [extracellular] → tridecylic acid [cytosol]. (No8), no gene assigned.
- 4.62963e-05 prot_Q01469 [peroxisome] + pmet_HMR_0191 [extracellular] → tridecylic acid [cytosol]. (No9), no gene assigned.
- 4.62963e-05 prot_Q6P1M0 [peroxisome] + pmet_HMR_0191 [extracellular] → tridecylic acid [cytosol]. (No10), no gene assigned.
- 4.62963e-05 prot_P51161 [peroxisome] + pmet_HMR_0191 [extracellular] → tridecylic acid [cytosol]. (No11), no gene assigned.
- 4.62963e-05 prot_P15090 [peroxisome] + pmet_HMR_0191 [extracellular] → tridecylic acid [cytosol]. (No12), no gene assigned.
- 4.62963e-05 prot_A6NFH5 [peroxisome] + pmet_HMR_0191 [extracellular] → tridecylic acid [cytosol]. (No13), no gene assigned.
- 4.62963e-05 prot_Q0Z7S8 [peroxisome] + pmet_HMR_0191 [extracellular] → tridecylic acid [cytosol]. (No14), no gene assigned.
- 4.62963e-05 prot_Q9Y2P4 [peroxisome] + pmet_HMR_0195 [extracellular] → myristic acid [cytosol]. (No1), no gene assigned.
- 4.62963e-05 prot_P05413 [peroxisome] + pmet_HMR_0195 [extracellular] → myristic acid [cytosol]. (No2), no gene assigned.
- 4.62963e-05 prot_Q6PCB7 [peroxisome] + pmet_HMR_0195 [extracellular] → myristic acid [cytosol]. (No3), no gene assigned.
- 4.62963e-05 prot_P16671 [peroxisome] + pmet_HMR_0195 [extracellular] → myristic acid [cytosol]. (No4), no gene assigned.
- 4.62963e-05 prot_Q5K4L6 [peroxisome] + pmet_HMR_0195 [extracellular] → myristic acid [cytosol]. (No5), no gene assigned.
- 4.62963e-05 prot_P12104 [peroxisome] + pmet_HMR_0195 [extracellular] → myristic acid [cytosol]. (No6), no gene assigned.
- 4.62963e-05 prot_P07148 [peroxisome] + pmet_HMR_0195 [extracellular] → myristic acid [cytosol]. (No7), no gene assigned.
- 4.62963e-05 prot_O15540 [peroxisome] + pmet_HMR_0195 [extracellular] → myristic acid [cytosol]. (No8), no gene assigned.
- 4.62963e-05 prot_Q01469 [peroxisome] + pmet_HMR_0195 [extracellular] → myristic acid [cytosol]. (No9), no gene assigned.
- 4.62963e-05 prot_Q6P1M0 [peroxisome] + pmet_HMR_0195 [extracellular] → myristic acid [cytosol]. (No10), no gene assigned.
- 4.62963e-05 prot_P51161 [peroxisome] + pmet_HMR_0195 [extracellular] → myristic acid [cytosol]. (No11), no gene assigned.
- 4.62963e-05 prot_P15090 [peroxisome] + pmet_HMR_0195 [extracellular] → myristic acid [cytosol]. (No12), no gene assigned.
- 4.62963e-05 prot_A6NFH5 [peroxisome] + pmet_HMR_0195 [extracellular] → myristic acid [cytosol]. (No13), no gene assigned.
- 4.62963e-05 prot_Q0Z7S8 [peroxisome] + pmet_HMR_0195 [extracellular] → myristic acid [cytosol]. (No14), no gene assigned.
- 4.62963e-05 prot_Q9Y2P4 [peroxisome] + pmet_HMR_0199 [extracellular] → (9E)-tetradecenoic acid [cytosol]. (No1), no gene assigned.
- 4.62963e-05 prot_P05413 [peroxisome] + pmet_HMR_0199 [extracellular] → (9E)-tetradecenoic acid [cytosol]. (No2), no gene assigned.
- 4.62963e-05 prot_Q6PCB7 [peroxisome] + pmet_HMR_0199 [extracellular] → (9E)-tetradecenoic acid [cytosol]. (No3), no gene assigned.
- 4.62963e-05 prot_P16671 [peroxisome] + pmet_HMR_0199 [extracellular] → (9E)-tetradecenoic acid [cytosol]. (No4), no gene assigned.
- 4.62963e-05 prot_Q5K4L6 [peroxisome] + pmet_HMR_0199 [extracellular] → (9E)-tetradecenoic acid [cytosol]. (No5), no gene assigned.
- 4.62963e-05 prot_P12104 [peroxisome] + pmet_HMR_0199 [extracellular] → (9E)-tetradecenoic acid [cytosol]. (No6), no gene assigned.
- 4.62963e-05 prot_P07148 [peroxisome] + pmet_HMR_0199 [extracellular] → (9E)-tetradecenoic acid [cytosol]. (No7), no gene assigned.
- 4.62963e-05 prot_O15540 [peroxisome] + pmet_HMR_0199 [extracellular] → (9E)-tetradecenoic acid [cytosol]. (No8), no gene assigned.
- 4.62963e-05 prot_Q01469 [peroxisome] + pmet_HMR_0199 [extracellular] → (9E)-tetradecenoic acid [cytosol]. (No9), no gene assigned.
- 4.62963e-05 prot_Q6P1M0 [peroxisome] + pmet_HMR_0199 [extracellular] → (9E)-tetradecenoic acid [cytosol]. (No10), no gene assigned.
- 4.62963e-05 prot_P51161 [peroxisome] + pmet_HMR_0199 [extracellular] → (9E)-tetradecenoic acid [cytosol]. (No11), no gene assigned.
- 4.62963e-05 prot_P15090 [peroxisome] + pmet_HMR_0199 [extracellular] → (9E)-tetradecenoic acid [cytosol]. (No12), no gene assigned.
- 4.62963e-05 prot_A6NFH5 [peroxisome] + pmet_HMR_0199 [extracellular] → (9E)-tetradecenoic acid [cytosol]. (No13), no gene assigned.
- 4.62963e-05 prot_Q0Z7S8 [peroxisome] + pmet_HMR_0199 [extracellular] → (9E)-tetradecenoic acid [cytosol]. (No14), no gene assigned.
- 4.62963e-05 prot_Q9Y2P4 [peroxisome] + pmet_HMR_0203 [extracellular] → (7Z)-tetradecenoic acid [cytosol]. (No1), no gene assigned.
- 4.62963e-05 prot_P05413 [peroxisome] + pmet_HMR_0203 [extracellular] → (7Z)-tetradecenoic acid [cytosol]. (No2), no gene assigned.
- 4.62963e-05 prot_Q6PCB7 [peroxisome] + pmet_HMR_0203 [extracellular] → (7Z)-tetradecenoic acid [cytosol]. (No3), no gene assigned.
- 4.62963e-05 prot_P16671 [peroxisome] + pmet_HMR_0203 [extracellular] → (7Z)-tetradecenoic acid [cytosol]. (No4), no gene assigned.
- 4.62963e-05 prot_Q5K4L6 [peroxisome] + pmet_HMR_0203 [extracellular] → (7Z)-tetradecenoic acid [cytosol]. (No5), no gene assigned.
- 4.62963e-05 prot_P12104 [peroxisome] + pmet_HMR_0203 [extracellular] → (7Z)-tetradecenoic acid [cytosol]. (No6), no gene assigned.
- 4.62963e-05 prot_P07148 [peroxisome] + pmet_HMR_0203 [extracellular] → (7Z)-tetradecenoic acid [cytosol]. (No7), no gene assigned.
- 4.62963e-05 prot_O15540 [peroxisome] + pmet_HMR_0203 [extracellular] → (7Z)-tetradecenoic acid [cytosol]. (No8), no gene assigned.
- 4.62963e-05 prot_Q01469 [peroxisome] + pmet_HMR_0203 [extracellular] → (7Z)-tetradecenoic acid [cytosol]. (No9), no gene assigned.
- 4.62963e-05 prot_Q6P1M0 [peroxisome] + pmet_HMR_0203 [extracellular] → (7Z)-tetradecenoic acid [cytosol]. (No10), no gene assigned.
- 4.62963e-05 prot_P51161 [peroxisome] + pmet_HMR_0203 [extracellular] → (7Z)-tetradecenoic acid [cytosol]. (No11), no gene assigned.
- 4.62963e-05 prot_P15090 [peroxisome] + pmet_HMR_0203 [extracellular] → (7Z)-tetradecenoic acid [cytosol]. (No12), no gene assigned.
- 4.62963e-05 prot_A6NFH5 [peroxisome] + pmet_HMR_0203 [extracellular] → (7Z)-tetradecenoic acid [cytosol]. (No13), no gene assigned.
- 4.62963e-05 prot_Q0Z7S8 [peroxisome] + pmet_HMR_0203 [extracellular] → (7Z)-tetradecenoic acid [cytosol]. (No14), no gene assigned.
- 4.62963e-05 prot_Q9Y2P4 [peroxisome] + pmet_HMR_0208 [extracellular] → physeteric acid [cytosol]. (No1), no gene assigned.
- 4.62963e-05 prot_P05413 [peroxisome] + pmet_HMR_0208 [extracellular] → physeteric acid [cytosol]. (No2), no gene assigned.
- 4.62963e-05 prot_Q6PCB7 [peroxisome] + pmet_HMR_0208 [extracellular] → physeteric acid [cytosol]. (No3), no gene assigned.
- 4.62963e-05 prot_P16671 [peroxisome] + pmet_HMR_0208 [extracellular] → physeteric acid [cytosol]. (No4), no gene assigned.
- 4.62963e-05 prot_Q5K4L6 [peroxisome] + pmet_HMR_0208 [extracellular] → physeteric acid [cytosol]. (No5), no gene assigned.
- 4.62963e-05 prot_P12104 [peroxisome] + pmet_HMR_0208 [extracellular] → physeteric acid [cytosol]. (No6), no gene assigned.
- 4.62963e-05 prot_P07148 [peroxisome] + pmet_HMR_0208 [extracellular] → physeteric acid [cytosol]. (No7), no gene assigned.
- 4.62963e-05 prot_O15540 [peroxisome] + pmet_HMR_0208 [extracellular] → physeteric acid [cytosol]. (No8), no gene assigned.
- 4.62963e-05 prot_Q01469 [peroxisome] + pmet_HMR_0208 [extracellular] → physeteric acid [cytosol]. (No9), no gene assigned.
- 4.62963e-05 prot_Q6P1M0 [peroxisome] + pmet_HMR_0208 [extracellular] → physeteric acid [cytosol]. (No10), no gene assigned.
- 4.62963e-05 prot_P51161 [peroxisome] + pmet_HMR_0208 [extracellular] → physeteric acid [cytosol]. (No11), no gene assigned.
- 4.62963e-05 prot_P15090 [peroxisome] + pmet_HMR_0208 [extracellular] → physeteric acid [cytosol]. (No12), no gene assigned.
- 4.62963e-05 prot_A6NFH5 [peroxisome] + pmet_HMR_0208 [extracellular] → physeteric acid [cytosol]. (No13), no gene assigned.
- 4.62963e-05 prot_Q0Z7S8 [peroxisome] + pmet_HMR_0208 [extracellular] → physeteric acid [cytosol]. (No14), no gene assigned.
- 4.62963e-05 prot_Q9Y2P4 [peroxisome] + pmet_HMR_0212 [extracellular] → pentadecylic acid [cytosol]. (No1), no gene assigned.
- 4.62963e-05 prot_P05413 [peroxisome] + pmet_HMR_0212 [extracellular] → pentadecylic acid [cytosol]. (No2), no gene assigned.
- 4.62963e-05 prot_Q6PCB7 [peroxisome] + pmet_HMR_0212 [extracellular] → pentadecylic acid [cytosol]. (No3), no gene assigned.
- 4.62963e-05 prot_P16671 [peroxisome] + pmet_HMR_0212 [extracellular] → pentadecylic acid [cytosol]. (No4), no gene assigned.
- 4.62963e-05 prot_Q5K4L6 [peroxisome] + pmet_HMR_0212 [extracellular] → pentadecylic acid [cytosol]. (No5), no gene assigned.
- 4.62963e-05 prot_P12104 [peroxisome] + pmet_HMR_0212 [extracellular] → pentadecylic acid [cytosol]. (No6), no gene assigned.
- 4.62963e-05 prot_P07148 [peroxisome] + pmet_HMR_0212 [extracellular] → pentadecylic acid [cytosol]. (No7), no gene assigned.
- 4.62963e-05 prot_O15540 [peroxisome] + pmet_HMR_0212 [extracellular] → pentadecylic acid [cytosol]. (No8), no gene assigned.
- 4.62963e-05 prot_Q01469 [peroxisome] + pmet_HMR_0212 [extracellular] → pentadecylic acid [cytosol]. (No9), no gene assigned.
- 4.62963e-05 prot_Q6P1M0 [peroxisome] + pmet_HMR_0212 [extracellular] → pentadecylic acid [cytosol]. (No10), no gene assigned.
- 4.62963e-05 prot_P51161 [peroxisome] + pmet_HMR_0212 [extracellular] → pentadecylic acid [cytosol]. (No11), no gene assigned.
- 4.62963e-05 prot_P15090 [peroxisome] + pmet_HMR_0212 [extracellular] → pentadecylic acid [cytosol]. (No12), no gene assigned.
- 4.62963e-05 prot_A6NFH5 [peroxisome] + pmet_HMR_0212 [extracellular] → pentadecylic acid [cytosol]. (No13), no gene assigned.
- 4.62963e-05 prot_Q0Z7S8 [peroxisome] + pmet_HMR_0212 [extracellular] → pentadecylic acid [cytosol]. (No14), no gene assigned.
- 4.62963e-05 prot_Q9Y2P4 [peroxisome] + pmet_HMR_0216 [extracellular] → palmitate [cytosol]. (No1), no gene assigned.
- 4.62963e-05 prot_P05413 [peroxisome] + pmet_HMR_0216 [extracellular] → palmitate [cytosol]. (No2), no gene assigned.
- 4.62963e-05 prot_Q6PCB7 [peroxisome] + pmet_HMR_0216 [extracellular] → palmitate [cytosol]. (No3), no gene assigned.
- 4.62963e-05 prot_P16671 [peroxisome] + pmet_HMR_0216 [extracellular] → palmitate [cytosol]. (No4), no gene assigned.
- 4.62963e-05 prot_Q5K4L6 [peroxisome] + pmet_HMR_0216 [extracellular] → palmitate [cytosol]. (No5), no gene assigned.
- 4.62963e-05 prot_P12104 [peroxisome] + pmet_HMR_0216 [extracellular] → palmitate [cytosol]. (No6), no gene assigned.
- 4.62963e-05 prot_P07148 [peroxisome] + pmet_HMR_0216 [extracellular] → palmitate [cytosol]. (No7), no gene assigned.
- 4.62963e-05 prot_O15540 [peroxisome] + pmet_HMR_0216 [extracellular] → palmitate [cytosol]. (No8), no gene assigned.
- 4.62963e-05 prot_Q01469 [peroxisome] + pmet_HMR_0216 [extracellular] → palmitate [cytosol]. (No9), no gene assigned.
- 4.62963e-05 prot_Q6P1M0 [peroxisome] + pmet_HMR_0216 [extracellular] → palmitate [cytosol]. (No10), no gene assigned.
- 4.62963e-05 prot_P51161 [peroxisome] + pmet_HMR_0216 [extracellular] → palmitate [cytosol]. (No11), no gene assigned.
- 4.62963e-05 prot_P15090 [peroxisome] + pmet_HMR_0216 [extracellular] → palmitate [cytosol]. (No12), no gene assigned.
- 4.62963e-05 prot_A6NFH5 [peroxisome] + pmet_HMR_0216 [extracellular] → palmitate [cytosol]. (No13), no gene assigned.
- 4.62963e-05 prot_Q0Z7S8 [peroxisome] + pmet_HMR_0216 [extracellular] → palmitate [cytosol]. (No14), no gene assigned.
- 4.62963e-05 prot_Q9Y2P4 [peroxisome] + pmet_HMR_0225 [extracellular] → palmitolate [cytosol]. (No1), no gene assigned.
- 4.62963e-05 prot_P05413 [peroxisome] + pmet_HMR_0225 [extracellular] → palmitolate [cytosol]. (No2), no gene assigned.
- 4.62963e-05 prot_Q6PCB7 [peroxisome] + pmet_HMR_0225 [extracellular] → palmitolate [cytosol]. (No3), no gene assigned.
- 4.62963e-05 prot_P16671 [peroxisome] + pmet_HMR_0225 [extracellular] → palmitolate [cytosol]. (No4), no gene assigned.
- 4.62963e-05 prot_Q5K4L6 [peroxisome] + pmet_HMR_0225 [extracellular] → palmitolate [cytosol]. (No5), no gene assigned.
- 4.62963e-05 prot_P12104 [peroxisome] + pmet_HMR_0225 [extracellular] → palmitolate [cytosol]. (No6), no gene assigned.
- 4.62963e-05 prot_P07148 [peroxisome] + pmet_HMR_0225 [extracellular] → palmitolate [cytosol]. (No7), no gene assigned.
- 4.62963e-05 prot_O15540 [peroxisome] + pmet_HMR_0225 [extracellular] → palmitolate [cytosol]. (No8), no gene assigned.
- 4.62963e-05 prot_Q01469 [peroxisome] + pmet_HMR_0225 [extracellular] → palmitolate [cytosol]. (No9), no gene assigned.
- 4.62963e-05 prot_Q6P1M0 [peroxisome] + pmet_HMR_0225 [extracellular] → palmitolate [cytosol]. (No10), no gene assigned.